Pathway: Monobactam biosynthesis - Rhizobium sp. 32-5/1
KEGG pathway rhio00261
Organism: Rhizobium sp. 32-5/1 (Prokaryotes > Bacteria > Alphaproteobacteria > Rhizobium)
Projected from a reference pathway through KEGG orthologs, so not all of it need apply to this organism.
Only part of this genome's gene assignments is listed here.
Class: Metabolism > Biosynthesis of other secondary metabolites

[Reactions]
Sulfate => Adenylyl sulfate. ATP + Sulfate <=> Diphosphate + Adenylyl sulfate (R00529, EC 2.7.7.4). Catalysed by sulfate adenylyltransferase subunit 1: cysN (P6U16_05105).

[Other genes on the map]
P6U16_11770: aspartate-semialdehyde dehydrogenase [K00133; EC 1.2.1.11]
